229919.9 (emmamglass/ProbioticsAndWomensHealth): Drug metabolism - cytochrome P450
Organism: Anaerolinea thermolimosa
5 reactions and 6 genes.
The model file names no subsystems; reactions are grouped by the subsystem or pathway that their identifiers have in BiGG, VMH, KEGG or MetaCyc, so a group may be only a fragment of its pathway.
Gene identifiers with a prefix, such as led:BBK82_01565, appear to be sequence matches in KEGG and can belong to other species.

1. tamoxifen,NADPH:oxygen oxidoreductase (N-oxide-forming) (rxn11794_c), EC 1.14.13.8
   Tamoxifen + NADPH + O2 <-> Tamoxifen N-oxide + H2O + NADP  (cytosol)
   Genes: led:BBK82_01565

2. 2-phenyl-1,3-propanediol monocarbamate:NAD+ oxidoreductase (rxn11834_c), EC 1.1.1.1
   2-Phenyl-1,3-propanediol monocarbamate + NAD <-> 3-Carbamoyl-2-phenylpropionaldehyde + NADH + H+  (cytosol)
   Genes: rpb:RPB_0946 or tuz:TUZN_2066 or hma:pNG7103 or ttf:THTE_3768

3. 4-hydroxy-5-phenyltetrahydro-1,3-oxazin-2-one:NAD+ oxidoreductase (rxn11838_c), EC 1.1.1.1
   4-Hydroxy-5-phenyltetrahydro-1,3-oxazin-2-one + NAD -> 5-Phenyl-1,3-oxazinane-2,4-dione + NADH + H+  (cytosol)
   Genes: rpb:RPB_0946 or tuz:TUZN_2066 or hma:pNG7103 or ttf:THTE_3768

4. alcophosphamide:NAD+ oxidoreductase (rxn11809_c), EC 1.1.1.1
   Aldophosphamide + NADH + H+ <-> Alcophosphamide + NAD  (cytosol)
   Genes: rpb:RPB_0946 or tuz:TUZN_2066 or hma:pNG7103 or ttf:THTE_3768

5. 4-Glutathionyl Cyclophosphamide Hydrolase (rxn11808_c), EC 2.5.1.18
   GSH + Aldophosphamide <-> 4-Glutathionyl cyclophosphamide + H2O  (cytosol)
   Genes: cuh:BJN34_14190